One subsystem of AGORA2 Escherichia coli 8 0416, a genome-scale metabolic model of Escherichia coli 8 0416, version 2.01: 23 reactions and 22 genes.

reaction | equation | compartment | EC | gene rule | PMID
Carbamoyl-Phosphate Synthase (Glutamine-Hydrolysing) | 2 ATP + L-glutamine + H2O + Bicarbonate → 2 ADP + Carbamoyl phosphate + L-glutamate + 2 H+ + phosphate | cytosol | 6.3.5.5 | 1005463.3.5232_4.peg or 1005463.3.7_1.peg | -
aspartate carbamoyltransferase | L-aspartate + Carbamoyl phosphate → N-Carbamoyl-L-aspartate + H+ + phosphate | cytosol | 2.1.3.2 | 1005463.3.5059_5.peg | -
Dihydroorotase | (S)-dihydroorotate + H2O ⇌ N-Carbamoyl-L-aspartate + H+ | cytosol | 3.5.2.3 | 1005463.3.1263_6.peg | -
CTP Synthase (Glutamine) | ATP + L-glutamine + H2O + UTP → ADP + CTP + L-glutamate + 2 H+ + phosphate | cytosol | 6.3.4.2 | 1005463.3.3482_19.peg | -
dihydoorotic acid dehydrogenase (quinone8) | (S)-dihydroorotate + Ubiquinone-8 → Orotate + Ubiquinol-8 | cytosol | 1.3.5.2 | 1005463.3.2703_12.peg | -
Orotidine-5-phosphate pyrophosphate phosphoribosyltransferase | Orotate + 5-Phospho-alpha-D-ribose 1-diphosphate → Orotidine 5-phosphate + Diphosphate | cytosol | 2.4.2.10 | 1005463.3.4327_13.peg | -
Orotidine-5-Phosphate Decarboxylase | H+ + Orotidine 5-phosphate → CO2 + UMP | cytosol | 4.1.1.23 | 1005463.3.1642_14.peg | -
dihydroorotic acid (menaquinone-8) | (S)-dihydroorotate + Menaquinone 8 → Menaquinol 8 + Orotate | cytosol | 1.3.5.2 | 1005463.3.2703_12.peg | -
Uridine Kinase (ATP:Uridine) | ATP + Uridine → ADP + H+ + UMP | cytosol | 2.7.1.213, 2.7.1.48 | BF06_RS13680 or WP_001295424.1 or (BF06_RS09350 or WP_000808389.1) | -
cytidine kinase (dCTP:Cytidine) | Cytidine + dCTP → CMP + dCDP + H+ | cytosol | 2.7.1.48 | BF06_RS13680 or (BF06_RS09350 or WP_000808389.1) | -
cytidine kinase (dUTP:Cytidine) | Cytidine + dUTP → CMP + dUDP + H+ | cytosol | 2.7.1.48 | BF06_RS13680 or (BF06_RS09350 or WP_000808389.1) | -
cytidine kinase (dATP:Cytidine) | Cytidine + dATP → CMP + dADP + H+ | cytosol | 2.7.1.48 | BF06_RS13680 or (BF06_RS09350 or WP_000808389.1) | -
cytidine kinase (dGTP:Cytidine) | Cytidine + dGTP → CMP + dGDP + H+ | cytosol | 2.7.1.48 | BF06_RS13680 or (WP_000808389.1 or BF06_RS09350) | -
cytidine kinase (dTTP:Cytidine) | Cytidine + dTTP → CMP + dTDP + H+ | cytosol | 2.7.1.48 | BF06_RS13680 or (WP_000808389.1 or BF06_RS09350) | -
uridine kinase (GTP:Uridine) | GTP + Uridine → GDP + H+ + UMP | cytosol | 2.7.1.48 | BF06_RS13680 or WP_001295424.1 or (BF06_RS09350 or WP_000808389.1) | -
uridine kinase (ITP:Uridine) | ITP(3-) + Uridine → H+ + IDP(3-) + UMP | cytosol | 2.7.1.48 | BF06_RS13680 or WP_001295424.1 or (WP_000808389.1 or BF06_RS09350) | -
uridine kinase (UTP:Uridine) | Uridine + UTP → H+ + UDP + UMP | cytosol | 2.7.1.48 | BF06_RS13680 or (BF06_RS09350 or WP_000808389.1) | -
uridine kinase (dCTP:Uridine) | dCTP + Uridine → dCDP + H+ + UMP | cytosol | 2.7.1.48 | BF06_RS13680 or (BF06_RS09350 or WP_000808389.1) | -
uridine kinase (dUTP:Uridine) | dUTP + Uridine → dUDP + H+ + UMP | cytosol | 2.7.1.48 | BF06_RS13680 or (BF06_RS09350 or WP_000808389.1) | -
uridine kinase (dATP:Uridine) | dATP + Uridine → dADP + H+ + UMP | cytosol | 2.7.1.48 | BF06_RS13680 or (WP_000808389.1 or BF06_RS09350) | -
uridine kinase (dGTP:Uridine) | dGTP + Uridine → dGDP + H+ + UMP | cytosol | 2.7.1.48 | BF06_RS13680 or (WP_000808389.1 or BF06_RS09350) | -
uridine kinase (dTTP:Uridine) | dTTP + Uridine → dTDP + H+ + UMP | cytosol | 2.7.1.48 | BF06_RS13680 or (WP_000808389.1 or BF06_RS09350) | -
yUMP synthetase | alpha-D-Ribose 5-phosphate + uracil ⇌ H2O + Pseudouridine 5-phosphate | cytosol | 4.2.1.70 | (BF06_RS07530 and BF06_RS11645) or ((BF06_RS10255 or WP_000079092.1) and (BF06_RS19345 or WP_000846342.1) and BF06_RS12470 and BF06_RS24945 and BF06_RS17885 and BF06_RS18900) | -

Subsystem: Pyrimidine synthesis